Pathway: Glutathione metabolism - Sulfolobus acidocaldarius DSM 639
KEGG pathway sai00480
Organism: Sulfolobus acidocaldarius DSM 639 (Prokaryotes > Archaea > Thermoproteota > Sulfolobus)
Derived from the reference map by orthology, which does not show that the pathway is active here.
Class: Metabolism > Metabolism of other amino acids

Reactions
  Glutathione => Cys-Gly + L-Glutamate. Glutathione + H2O <=> Cys-Gly + L-Glutamate (R00494, EC 3.4.19.13). Catalysed by gamma-glutamyltranspeptidase / glutathione hydrolase: Saci_0425.
  Glutathione + L-Amino acid => (5-L-Glutamyl)-L-amino acid + Cys-Gly. Glutathione + L-Amino acid <=> Cys-Gly + (5-L-Glutamyl)-L-amino acid (R01262, EC 2.3.2.2). Catalysed by gamma-glutamyltranspeptidase / glutathione hydrolase: Saci_0425.
  R-S-Glutathione => R-S-Cysteinylglycine + L-Glutamate. R-S-Glutathione + H2O <=> R-S-Cysteinylglycine + L-Glutamate (R03916, EC 2.3.2.2). Catalysed by gamma-glutamyltranspeptidase / glutathione hydrolase: Saci_0425.
  NADP+ => NADPH. Isocitrate + NADP+ <=> 2-Oxoglutarate + CO2 + NADPH + H+ (R00267, EC 1.1.1.42). Catalysed by isocitrate dehydrogenase: icd (Saci_2375).
  Putrescine => Spermidine. S-Adenosylmethioninamine + Putrescine <=> 5'-Methylthioadenosine + Spermidine (R01920, EC 2.5.1.16). Catalysed by spermidine synthase: Saci_0643.
  Cadaverine => Aminopropylcadaverine. S-Adenosylmethioninamine + Cadaverine <=> 5'-Methylthioadenosine + Aminopropylcadaverine (R08359, EC 2.5.1.16). Catalysed by spermidine synthase: Saci_0643.
